Pathway: 2-Oxocarboxylic acid metabolism - Halapricum salinum
KEGG pathway hsn01210
Organism: Halapricum salinum (Prokaryotes > Archaea > Methanobacteriota > Halapricum)
Derived from the reference map by orthology, which does not show that the pathway is active here.
Class: Pathway map

2-Oxocarboxylic acids, also called 2-oxo acids and alpha-keto acids, are the most elementary set of metabolites that includes pyruvate (2-oxopropanoate), 2-oxobutanoate, oxaloacetate (2-oxosuccinate) and 2-oxoglutarate. This diagram illustrates the architecture of chain extension and modification reaction modules for 2-oxocarboxylic acids. The chain extension module RM001 is a tricarboxylic pathway where acetyl-CoA derived carbon is used to extend the chain length by one. The chain modification modules RM002 (including RM032) and RM033, together with a reductive amination step (RC00006 or RC00036), generate basic and branched-chain amino acids, respectively. The modification module RM030 is used in the biosynthesis of glucosinolates, a class of plant secondary metabolites, for conversion to oxime followed by addition of thio-glucose moiety. Furthermore, the chain extension from 2-oxoadipate to 2-oxosuberate is followed by coenzyme B biosynthesis in methonogenic archaea.

Valine/isoleucine biosynthesis, pyruvate => valine / 2-oxobutanoate => isoleucine (module M00019, complete in this genome)
1) Pyruvate => (S)-2-Acetolactate. (S)-2-Acetolactate + CO2 <=> 2 Pyruvate (R00226, EC 2.2.1.6). Catalysed by acetolactate synthase I/II/III large subunit: ilvB (DV733_11745); acetolactate synthase I/III small subunit: DV733_11740.
2) (S)-2-Acetolactate <=> 3-Hydroxy-3-methyl-2-oxobutanoic acid (R05071, EC 1.1.1.86). Catalysed by ketol-acid reductoisomerase: DV733_11735.
3) 3-Hydroxy-3-methyl-2-oxobutanoic acid => (R)-2,3-Dihydroxy-3-methylbutanoate. (R)-2,3-Dihydroxy-3-methylbutanoate + NADP+ <=> 3-Hydroxy-3-methyl-2-oxobutanoic acid + NADPH + H+ (R04440, EC 1.1.1.86). Catalysed by ketol-acid reductoisomerase: DV733_11735.
- Alternative to steps 2-3: (S)-2-Acetolactate => (R)-2,3-Dihydroxy-3-methylbutanoate. (R)-2,3-Dihydroxy-3-methylbutanoate + NADP+ <=> (S)-2-Acetolactate + NADPH + H+ (R04439, EC 1.1.1.86). Catalysed by ketol-acid reductoisomerase: DV733_11735.
4) (R)-2,3-Dihydroxy-3-methylbutanoate => 3-Methyl-2-oxobutanoic acid. (R)-2,3-Dihydroxy-3-methylbutanoate <=> 3-Methyl-2-oxobutanoic acid + H2O (R04441, EC 4.2.1.9). Catalysed by dihydroxy-acid dehydratase: ilvD (DV733_13555).
5) 3-Methyl-2-oxobutanoic acid <=> L-Valine. L-Valine + 2-Oxoglutarate <=> 3-Methyl-2-oxobutanoic acid + L-Glutamate (R01214, EC 2.6.1.42). Catalysed by branched-chain amino acid aminotransferase: DV733_03115, DV733_14350.
6) New starting compound: 2-Oxobutanoate => (S)-2-Aceto-2-hydroxybutanoate. Pyruvate + 2-Oxobutanoate <=> (S)-2-Aceto-2-hydroxybutanoate + CO2 (R08648, EC 2.2.1.6). Catalysed by acetolactate synthase I/II/III large subunit: ilvB; acetolactate synthase I/III small subunit: DV733_11740.
7) (S)-2-Aceto-2-hydroxybutanoate <=> (R)-3-Hydroxy-3-methyl-2-oxopentanoate (R05069, EC 1.1.1.86). Catalysed by ketol-acid reductoisomerase: DV733_11735.
8) (R)-3-Hydroxy-3-methyl-2-oxopentanoate => (R)-2,3-Dihydroxy-3-methylpentanoate. (R)-2,3-Dihydroxy-3-methylpentanoate + NADP+ <=> (R)-3-Hydroxy-3-methyl-2-oxopentanoate + NADPH + H+ (R05068, EC 1.1.1.86). Catalysed by ketol-acid reductoisomerase: DV733_11735.
9) (R)-2,3-Dihydroxy-3-methylpentanoate => (S)-3-Methyl-2-oxopentanoic acid. (R)-2,3-Dihydroxy-3-methylpentanoate <=> (S)-3-Methyl-2-oxopentanoic acid + H2O (R05070, EC 4.2.1.9). Catalysed by dihydroxy-acid dehydratase: ilvD.
10) (S)-3-Methyl-2-oxopentanoic acid <=> L-Isoleucine. L-Isoleucine + 2-Oxoglutarate <=> (S)-3-Methyl-2-oxopentanoic acid + L-Glutamate (R02199, EC 2.6.1.42). Catalysed by branched-chain amino acid aminotransferase: DV733_03115, DV733_14350.

Citrate cycle, first carbon oxidation, oxaloacetate => 2-oxoglutarate (module M00010, complete in this genome)
1) Oxaloacetate + Acetyl-CoA => Citrate. Citrate + CoA <=> Acetyl-CoA + H2O + Oxaloacetate (R00351, EC 2.3.3.1). Catalysed by citrate synthase: DV733_00615, DV733_09880.
2) Citrate => Isocitrate. Citrate <=> cis-Aconitate + H2O (R01325, EC 4.2.1.3). Catalysed by aconitate hydratase: DV733_01370. Then: Isocitrate <=> cis-Aconitate + H2O (R01900, EC 4.2.1.3). Catalysed by aconitate hydratase: DV733_01370. Alternatively: Citrate <=> Isocitrate (R01324, EC 4.2.1.3). Catalysed by aconitate hydratase: DV733_01370.
3) Isocitrate => 2-Oxoglutarate. Isocitrate + NADP+ <=> Oxalosuccinate + NADPH + H+ (R01899, EC 1.1.1.42). Catalysed by isocitrate dehydrogenase: icd (DV733_11975). Then: Oxalosuccinate <=> 2-Oxoglutarate + CO2 (R00268, EC 1.1.1.42). Catalysed by isocitrate dehydrogenase: icd. Alternatively: Isocitrate + NADP+ <=> 2-Oxoglutarate + CO2 + NADPH + H+ (R00267, EC 1.1.1.42). Catalysed by isocitrate dehydrogenase: icd.

Ornithine biosynthesis, mediated by LysW, glutamate => ornithine (module M00763, complete in this genome)
1) L-Glutamate => LysW-L-glutamate. L-Glutamate + alpha-Aminoadipate carrier protein LysW + ATP <=> LysW-L-glutamate + ADP + Orthophosphate (R10929, EC 6.3.2.60). Catalysed by glutamate---[amino group carrier protein] ligase: lysX (DV733_03395).
2) LysW-L-glutamate => LysW-L-glutamyl 5-phosphate. LysW-L-glutamate + ATP <=> LysW-L-glutamyl 5-phosphate + ADP (R10930, EC 2.7.2.19). Catalysed by [amino group carrier protein]-L-2-aminoadipate/L-glutamate 6-kinase: DV733_03385.
3) LysW-L-glutamyl 5-phosphate => LysW-L-glutamate 5-semialdehyde. LysW-L-glutamyl 5-phosphate + NADPH + H+ <=> LysW-L-glutamate 5-semialdehyde + NADP+ + Orthophosphate (R10931, EC 1.2.1.106). Catalysed by [amino group carrier protein]-6-phospho-L-2-aminoadipate/5-phospho-L-glutamate reductase: DV733_03390.
4) LysW-L-glutamate 5-semialdehyde => LysW-L-ornithine. LysW-L-glutamate 5-semialdehyde + L-Glutamate <=> LysW-L-ornithine + 2-Oxoglutarate (R10932, EC 2.6.1.-). Catalysed by [amino-group carrier protein]-gamma-(L-lysyl/L-ornithyl)-L-glutamate aminotransferase: DV733_03380.
5) LysW-L-ornithine => L-Ornithine. LysW-L-ornithine + H2O <=> L-Ornithine + alpha-Aminoadipate carrier protein LysW (R10933, EC 3.5.1.132). Catalysed by [amino group carrier protein]-lysine/ornithine hydrolase: DV733_03375.

Isoleucine biosynthesis, pyruvate => 2-oxobutanoate (module M00535, complete in this genome)
1) Pyruvate => (R)-2-Methylmalate. Acetyl-CoA + Pyruvate + H2O <=> (R)-2-Methylmalate + CoA (R07399, EC 2.3.3.21). Catalysed by (R)-citramalate synthase: DV733_08015.
2) (R)-2-Methylmalate => 2-Methylmaleate. (R)-2-Methylmalate <=> 2-Methylmaleate + H2O (R03896, EC 4.2.1.35). Catalysed by 3-isopropylmalate/(R)-2-methylmalate dehydratase large subunit: leuC (DV733_11725); 3-isopropylmalate/(R)-2-methylmalate dehydratase small subunit: leuD (DV733_11720).
3) 2-Methylmaleate => D-erythro-3-Methylmalate. 2-Methylmaleate + H2O <=> D-erythro-3-Methylmalate (R03898, EC 4.2.1.35). Catalysed by 3-isopropylmalate/(R)-2-methylmalate dehydratase large subunit: leuC; 3-isopropylmalate/(R)-2-methylmalate dehydratase small subunit: leuD.
4) D-erythro-3-Methylmalate => 2-Oxobutanoate. 2-Oxobutanoate + CO2 + NADH + H+ <=> D-erythro-3-Methylmalate + NAD+ (R00994, EC 1.1.1.85). Catalysed by 3-isopropylmalate dehydrogenase: DV733_01020.

Leucine biosynthesis, 2-oxoisovalerate => 2-oxoisocaproate (module M00432, complete in this genome)
1) 3-Methyl-2-oxobutanoic acid + Acetyl-CoA => alpha-Isopropylmalate. alpha-Isopropylmalate + CoA <=> Acetyl-CoA + 3-Methyl-2-oxobutanoic acid + H2O (R01213, EC 2.3.3.13). Catalysed by 2-isopropylmalate synthase: DV733_11750.
2) alpha-Isopropylmalate => (2R,3S)-3-Isopropylmalate. alpha-Isopropylmalate <=> 2-Isopropylmaleate + H2O (R03968, EC 4.2.1.33). Catalysed by 3-isopropylmalate/(R)-2-methylmalate dehydratase large subunit: leuC; 3-isopropylmalate/(R)-2-methylmalate dehydratase small subunit: leuD. Then: (2R,3S)-3-Isopropylmalate <=> 2-Isopropylmaleate + H2O (R04001, EC 4.2.1.33). Catalysed by 3-isopropylmalate/(R)-2-methylmalate dehydratase large subunit: leuC; 3-isopropylmalate/(R)-2-methylmalate dehydratase small subunit: leuD.
3) (2R,3S)-3-Isopropylmalate => 4-Methyl-2-oxopentanoate. (2R,3S)-3-Isopropylmalate + NAD+ <=> (2S)-2-Isopropyl-3-oxosuccinate + NADH + H+ (R04426, EC 1.1.1.85). Catalysed by 3-isopropylmalate dehydrogenase: DV733_01020. Then: 4-Methyl-2-oxopentanoate + CO2 <=> (2S)-2-Isopropyl-3-oxosuccinate (R01652). Non-enzymatic.

Lysine biosynthesis, mediated by LysW, 2-aminoadipate => lysine (module M00031, partly present)
1) L-2-Aminoadipate => LysW-gamma-L-alpha-aminoadipate. Reaction R09775. No gene is listed for this step.
2) LysW-gamma-L-alpha-aminoadipate => LysW-gamma-L-alpha-aminoadipyl 6-phosphate. LysW-gamma-L-alpha-aminoadipate + ATP <=> LysW-gamma-L-alpha-aminoadipyl 6-phosphate + ADP (R09776, EC 2.7.2.17). Catalysed by [amino group carrier protein]-L-2-aminoadipate/L-glutamate 6-kinase: DV733_03385.
3) LysW-gamma-L-alpha-aminoadipyl 6-phosphate => LysW-gamma-L-alpha-aminoadipate 6-semialdehyde. LysW-gamma-L-alpha-aminoadipyl 6-phosphate + NADPH + H+ <=> LysW-gamma-L-alpha-aminoadipate 6-semialdehyde + NADP+ + Orthophosphate (R09777, EC 1.2.1.103). Catalysed by [amino group carrier protein]-6-phospho-L-2-aminoadipate/5-phospho-L-glutamate reductase: DV733_03390.
4) LysW-gamma-L-alpha-aminoadipate 6-semialdehyde => LysW-gamma-L-lysine. LysW-gamma-L-alpha-aminoadipate 6-semialdehyde + L-Glutamate <=> LysW-gamma-L-lysine + 2-Oxoglutarate (R09778, EC 2.6.1.118). Catalysed by [amino-group carrier protein]-gamma-(L-lysyl/L-ornithyl)-L-glutamate aminotransferase: DV733_03380.
5) LysW-gamma-L-lysine => L-Lysine. LysW-gamma-L-lysine + H2O <=> L-Lysine + alpha-Aminoadipate carrier protein LysW (R09779, EC 3.5.1.130). Catalysed by [amino group carrier protein]-lysine/ornithine hydrolase: DV733_03375.

Further reactions
- N-Acetylornithine => L-Ornithine. N-Acetylornithine + H2O <=> Acetate + L-Ornithine (R00669, EC 3.5.1.16). Catalysed by acetylornithine deacetylase: DV733_14270.
- L-Aspartate => 4-Phospho-L-aspartate. ATP + L-Aspartate <=> ADP + 4-Phospho-L-aspartate (R00480, EC 2.7.2.4). Catalysed by aspartate kinase: DV733_06980.
- 4-Phospho-L-aspartate => L-Aspartate 4-semialdehyde. L-Aspartate 4-semialdehyde + Orthophosphate + NADP+ <=> 4-Phospho-L-aspartate + NADPH + H+ (R02291, EC 1.2.1.11). Catalysed by aspartate-semialdehyde dehydrogenase: asd (DV733_14930).
- Links 2-Oxoglutarate + L-Phenylalanine and L-Glutamate + Phenylpyruvate. L-Phenylalanine + 2-Oxoglutarate <=> Phenylpyruvate + L-Glutamate (R00694, EC 2.6.1.1). Catalysed by aspartate aminotransferase: DV733_01765, DV733_13190.
- Links 2-Oxoglutarate + L-Tyrosine and L-Glutamate + 3-(4-Hydroxyphenyl)pyruvate. L-Tyrosine + 2-Oxoglutarate <=> 3-(4-Hydroxyphenyl)pyruvate + L-Glutamate (R00734, EC 2.6.1.1). Catalysed by aspartate aminotransferase: DV733_01765, DV733_13190.
- 2-Oxoglutarate => Succinyl-CoA. 2 Reduced ferredoxin + Succinyl-CoA + CO2 + 2 H+ <=> 2 Oxidized ferredoxin + 2-Oxoglutarate + CoA (R01197, EC 1.2.7.11, 1.2.7.3). Catalysed by 2-oxoglutarate/2-oxoacid ferredoxin oxidoreductase subunit alpha: DV733_15760; 2-oxoglutarate/2-oxoacid ferredoxin oxidoreductase subunit beta: DV733_15755.
- 2-Oxoglutarate => Succinyl-CoA. 2-Oxoglutarate + CoA + NAD+ <=> Succinyl-CoA + CO2 + NADH + H+ (R08549, EC 1.2.1.105). Catalysed by dihydrolipoyl dehydrogenase: lpdA (DV733_05575), lpdA (DV733_08515).
- 2-Oxoadipate => Glutaryl-CoA. 2-Oxoadipate + CoA + NAD+ <=> Glutaryl-CoA + CO2 + NADH + H+ (R01933, EC 1.2.1.-). Catalysed by dihydrolipoyl dehydrogenase: lpdA.
- Pyruvate => Acetyl-CoA. Pyruvate + CoA + NAD+ <=> Acetyl-CoA + CO2 + NADH + H+ (R00209, EC 1.2.1.104). Catalysed by pyruvate dehydrogenase E1 component subunit alpha: DV733_00835, pdhA (DV733_11605); pyruvate dehydrogenase E1 component subunit beta: DV733_11600; dihydrolipoyl dehydrogenase: lpdA; pyruvate dehydrogenase E2 component (dihydrolipoyllysine-residue acetyltransferase): DV733_11595.
- Pyruvate => Acetyl-CoA. 2 Reduced ferredoxin + Acetyl-CoA + CO2 + 2 H+ <=> 2 Oxidized ferredoxin + Pyruvate + CoA (R01196, EC 1.2.7.1, 1.2.7.11). Catalysed by pyruvate ferredoxin oxidoreductase alpha subunit: DV733_01545, DV733_16630; pyruvate ferredoxin oxidoreductase beta subunit: DV733_01540, DV733_16635; pyruvate ferredoxin oxidoreductase delta subunit: DV733_16625; pyruvate ferredoxin oxidoreductase gamma subunit: DV733_16620; 2-oxoglutarate/2-oxoacid ferredoxin oxidoreductase subunit alpha: DV733_15760; 2-oxoglutarate/2-oxoacid ferredoxin oxidoreductase subunit beta: DV733_15755.
- 3-Methyl-2-oxobutanoic acid => 2-Methylpropanoyl-CoA. 3-Methyl-2-oxobutanoic acid + CoA + NAD+ <=> 2-Methylpropanoyl-CoA + CO2 + NADH + H+ (R01210, EC 1.2.1.25). Catalysed by dihydrolipoyl dehydrogenase: lpdA.
- 2-Oxobutanoate => Propanoyl-CoA. 2 Oxidized ferredoxin + 2-Oxobutanoate + CoA <=> 2 Reduced ferredoxin + Propanoyl-CoA + CO2 + 2 H+ (R01199, EC 1.2.7.1). Catalysed by pyruvate ferredoxin oxidoreductase alpha subunit: DV733_01545, DV733_16630; pyruvate ferredoxin oxidoreductase beta subunit: DV733_01540, DV733_16635; pyruvate ferredoxin oxidoreductase delta subunit: DV733_16625; pyruvate ferredoxin oxidoreductase gamma subunit: DV733_16620.
- 2-Oxobutanoate <=> (S)-2-Aminobutanoate. (S)-2-Aminobutanoate + 2-Oxoglutarate <=> 2-Oxobutanoate + L-Glutamate (R10991, EC 2.6.1.42). Catalysed by branched-chain amino acid aminotransferase: DV733_03115, DV733_14350.
- (S)-3-Methyl-2-oxopentanoic acid => (S)-2-Methylbutanoyl-CoA. (S)-3-Methyl-2-oxopentanoic acid + CoA + NAD+ <=> (S)-2-Methylbutanoyl-CoA + CO2 + NADH + H+ (R03171, EC 1.2.1.25). Catalysed by dihydrolipoyl dehydrogenase: lpdA.
- Oxaloacetate <=> L-Aspartate. L-Aspartate + 2-Oxoglutarate <=> Oxaloacetate + L-Glutamate (R00355, EC 2.6.1.1). Catalysed by aspartate aminotransferase: DV733_01765, DV733_13190.
- alpha-Isopropylmalate => (2R,3S)-3-Isopropylmalate. (2R,3S)-3-Isopropylmalate <=> alpha-Isopropylmalate (R10170, EC 4.2.1.33). Catalysed by 3-isopropylmalate/(R)-2-methylmalate dehydratase large subunit: leuC; 3-isopropylmalate/(R)-2-methylmalate dehydratase small subunit: leuD.
- (2R,3S)-3-Isopropylmalate => 4-Methyl-2-oxopentanoate. (2R,3S)-3-Isopropylmalate + NAD+ <=> 4-Methyl-2-oxopentanoate + CO2 + NADH + H+ (R10052, EC 1.1.1.85). Catalysed by 3-isopropylmalate dehydrogenase: DV733_01020.
- 4-Methyl-2-oxopentanoate <=> L-Leucine. L-Leucine + 2-Oxoglutarate <=> 4-Methyl-2-oxopentanoate + L-Glutamate (R01090, EC 2.6.1.42). Catalysed by branched-chain amino acid aminotransferase: DV733_03115, DV733_14350.
- 4-Methyl-2-oxopentanoate => 3-Methylbutanoyl-CoA. 4-Methyl-2-oxopentanoate + CoA + NAD+ <=> 3-Methylbutanoyl-CoA + CO2 + NADH + H+ (R01651, EC 1.2.1.25). Catalysed by dihydrolipoyl dehydrogenase: lpdA.
- 2-(2'-Methylthio)ethylmalic acid <=> 3-(2'-Methylthio)ethylmalic acid (R08620, EC 4.2.1.170). Catalysed by 3-isopropylmalate/(R)-2-methylmalate dehydratase large subunit: leuC.
- Links 2-Oxo-5-methylthiopentanoic acid and Homomethionine. 2-Oxo-5-methylthiopentanoic acid + L-Amino acid <=> Homomethionine + 2-Oxo acid (R08622, EC 2.6.1.-). Catalysed by branched-chain amino acid aminotransferase: DV733_03115, DV733_14350.
- 2-(3'-Methylthio)propylmalic acid <=> 3-(3'-Methylthio)propylmalic acid (R08624, EC 4.2.1.170). Catalysed by 3-isopropylmalate/(R)-2-methylmalate dehydratase large subunit: leuC.
- Links 2-Oxo-6-methylthiohexanoic acid and Dihomomethionine. 2-Oxo-6-methylthiohexanoic acid + L-Amino acid <=> Dihomomethionine + 2-Oxo acid (R08626, EC 2.6.1.-). Catalysed by branched-chain amino acid aminotransferase: DV733_03115, DV733_14350.
- 2-(4'-Methylthio)butylmalic acid <=> 3-(4'-Methylthio)butylmalic acid (R08628, EC 4.2.1.170). Catalysed by 3-isopropylmalate/(R)-2-methylmalate dehydratase large subunit: leuC.
- 2-(5'-Methylthio)pentylmalic acid <=> 3-(5'-Methylthio)pentylmalic acid (R08634, EC 4.2.1.170). Catalysed by 3-isopropylmalate/(R)-2-methylmalate dehydratase large subunit: leuC.
- 2-(6'-Methylthio)hexylmalic acid <=> 3-(6'-Methylthio)hexylmalic acid (R08641, EC 4.2.1.170). Catalysed by 3-isopropylmalate/(R)-2-methylmalate dehydratase large subunit: leuC.
- 2-(7'-Methylthio)heptylmalic acid <=> 3-(7'-Methylthio)heptylmalic acid (R08645, EC 4.2.1.170). Catalysed by 3-isopropylmalate/(R)-2-methylmalate dehydratase large subunit: leuC.

Modules complete in this genome
- Valine/isoleucine biosynthesis, pyruvate => valine / 2-oxobutanoate => isoleucine (M00019)
- Citrate cycle, first carbon oxidation, oxaloacetate => 2-oxoglutarate (M00010)
- Citrate cycle, second carbon oxidation, 2-oxoglutarate => oxaloacetate (M00011)
- Ornithine biosynthesis, mediated by LysW, glutamate => ornithine (M00763)
- Isoleucine biosynthesis, pyruvate => 2-oxobutanoate (M00535)
- Leucine biosynthesis, 2-oxoisovalerate => 2-oxoisocaproate (M00432)
- Pyruvate oxidation, pyruvate => acetyl-CoA (M00307)

Related pathways
- Citrate cycle (TCA cycle); Arginine biosynthesis; Alanine, aspartate and glutamate metabolism; Glycine, serine and threonine metabolism; Cysteine and methionine metabolism; Valine, leucine and isoleucine biosynthesis; Lysine biosynthesis; Lysine degradation; Pyruvate metabolism; Propanoate metabolism; Methane metabolism
